GCF_964063355.1_Latilactobacillus_curvatus_CIRM-BIA2781_protein_gapfilled_noO2_appliedMedium (Shinzen31/models_gapfilled): Pyruvate metabolism
Organism: an organism or community that the file does not name
7 reactions and 8 genes.
The model file names no subsystems; reactions are grouped by the subsystem or pathway that their identifiers have in BiGG, VMH, KEGG or MetaCyc, so a group may be only a fragment of its pathway.

reaction | equation | compartment | EC | gene rule | PMID
rxn00500_c0: (R)-Lactate:NAD+ oxidoreductase | NAD + D-Lactate <=> NADH + Pyruvate + H+ | cytosol | 1.1.1.28 | WP_004270060.1 | -
rxn00151_c0: ATP:pyruvate,phosphate phosphotransferase | ATP + Phosphate + Pyruvate => PPi + AMP + Phosphoenolpyruvate + 2 H+ | cytosol | 2.7.9.1 | WP_076787660.1 | -
rxn00152_c0: Pyruvate:oxygen 2-oxidoreductase (phosphorylating) | O2 + Phosphate + Pyruvate + H+ => CO2 + H2O2 + Acetylphosphate | cytosol | 1.2.3.3 | WP_367369900.1 or WP_064777255.1 | -
rxn00227_c0: Acetyl phosphate phosphohydrolase | H2O + Acetylphosphate => Phosphate + Acetate + H+ | cytosol | 3.6.1.7 | WP_054644053.1 | -
rxn00161_c0: (S)-Malate:NADP+ oxidoreductase(oxaloacetate-decarboxylating) | L-Malate + NADP => NADPH + CO2 + Pyruvate | cytosol | 1.1.1.40 | WP_367370127.1 | -
rxn00157_c0: Acetyl-CoA:formate C-acetyltransferase | Formate + Acetyl-CoA => CoA + Pyruvate | cytosol | 2.3.1.54 | WP_251931938.1 | -
rxn00159_c0: (S)-malate:NAD+ oxidoreductase (decarboxylating) | NAD + L-Malate => NADH + CO2 + Pyruvate | cytosol | 1.1.1.38, 1.1.1.39 | WP_076786344.1 | -